Fatty Acid Metabolism in Saccharomyces cerevisiae S288C
Subsystem of iMM904 (mtefagh/sparseQFCA.jl), a genome-scale metabolic model of Saccharomyces cerevisiae S288C. It holds 9 reactions and 26 genes.
The model file names no subsystems; reactions are grouped by the subsystem or pathway that their identifiers have in BiGG, VMH, KEGG or MetaCyc, so a group may be only a fragment of its pathway.

1. Fatty acid synthase  n C100, EC 2.3.1.85
   Acetyl-CoA + 11 H+ + 4 Malonyl CoA C24H33N7O19P3S + 8 Nicotinamide adenine dinucleotide phosphate - reduced → 4 CO2 + 5 Coenzyme A + Decanoate (n-C10:0) + 3 H2O + 8 Nicotinamide adenine dinucleotide phosphate  (cytosol)
   Genes: ACB1 [YGR037C] and FAS1 [YKL182W] and ACC1 [YNR016C] and FAS2 [YPL231W] and ACB1 [YGR037C] and FAS1 [YKL182W] and ACC1 [YNR016C] and FAS2 [YPL231W]

2. Fatty acid synthase  n C120, EC 2.3.1.85
   Decanoate (n-C10:0) + 3 H+ + Malonyl CoA C24H33N7O19P3S + 2 Nicotinamide adenine dinucleotide phosphate - reduced → CO2 + Coenzyme A + Dodecanoate (n-C12:0) + H2O + 2 Nicotinamide adenine dinucleotide phosphate  (cytosol)
   Genes: ACB1 [YGR037C] and FAS1 [YKL182W] and ACC1 [YNR016C] and FAS2 [YPL231W]

3. Fatty acid synthase  n C140, EC 2.3.1.85
   Dodecanoate (n-C12:0) + 3 H+ + Malonyl CoA C24H33N7O19P3S + 2 Nicotinamide adenine dinucleotide phosphate - reduced → CO2 + Coenzyme A + H2O + 2 Nicotinamide adenine dinucleotide phosphate + Tetradecanoate (n-C14:0)  (cytosol)
   Genes: ACB1 [YGR037C] and FAS1 [YKL182W] and ACC1 [YNR016C] and FAS2 [YPL231W]

4. Fatty acid synthase  n C161
   4 H+ + Malonyl CoA C24H33N7O19P3S + 3 Nicotinamide adenine dinucleotide phosphate - reduced + O2 + Tetradecanoate (n-C14:0) → CO2 + Coenzyme A + 3 H2O + Hexadecenoate (n-C16:1) + 3 Nicotinamide adenine dinucleotide phosphate  (cytosol)
   Genes: ELO1 [YJL196C]

5. Fatty acid synthase  n C160, EC 2.3.1.85
   3 H+ + Malonyl CoA C24H33N7O19P3S + 2 Nicotinamide adenine dinucleotide phosphate - reduced + Tetradecanoate (n-C14:0) → CO2 + Coenzyme A + H2O + Hexadecanoate (n-C16:0) + 2 Nicotinamide adenine dinucleotide phosphate  (cytosol)
   Genes: ACB1 [YGR037C] and FAS1 [YKL182W] and ACC1 [YNR016C] and FAS2 [YPL231W]

6. Fatty acid synthase  n C180, EC 2.3.1.85
   3 H+ + Hexadecanoate (n-C16:0) + Malonyl CoA C24H33N7O19P3S + 2 Nicotinamide adenine dinucleotide phosphate - reduced → CO2 + Coenzyme A + H2O + 2 Nicotinamide adenine dinucleotide phosphate + Octadecanoate (n-C18:0)  (cytosol)
   Genes: ACB1 [YGR037C] and FAS1 [YKL182W] and ACC1 [YNR016C] and FAS2 [YPL231W]

7. Fatty acid synthase  n C181
   4 H+ + Hexadecanoate (n-C16:0) + Malonyl CoA C24H33N7O19P3S + 3 Nicotinamide adenine dinucleotide phosphate - reduced + O2 → CO2 + Coenzyme A + 3 H2O + 3 Nicotinamide adenine dinucleotide phosphate + Octadecenoate (n-C18:1)  (cytosol)
   Genes: ELO1 [YJL196C]

8. Palmitoyl CoA desaturase  n C160CoA   n C161CoA, EC 1.14.19.1
   6.28926e-17 1 2 Diacylglycerol yeast specific C3540H6644O500 [cytosol] + 10.254 3-(4-Hydroxyphenyl)pyruvate [cytosol] + 4843.45 2-Oxoglutarate [mitochondrion] + 29.8385 ATP C10H12N5O13P3 [cytosol] + 2.19025e-12 ATP C10H12N5O13P3 [nucleus] + 1.25785e-16 Decanoyl-CoA (n-C10:0CoA) [cytosol] + 3.77355e-16 Dodecanoyl-CoA (n-C12:0CoA) [cytosol] + 10.254 L-Glutamate [cytosol] + 8.66831e-14 GTP C10H12N5O14P3 [cytosol] + 206.553 H2O [cytosol] + 129.882 H2O [extracellular space] + 0.509406 H+ [mitochondrion] + 13.4132 H+ [vacuole] + 9.36816 Hexadecenoyl-CoA (n-C16:1CoA) [cytosol] + 0.158293 Hexacosanoyl CoA n C260CoA C47H82N7O17P3S [cytosol] + 1.57177 Nicotinamide adenine dinucleotide [cytosol] + Nicotinamide adenine dinucleotide phosphate - reduced [cytosol] + 0.509406 Nicotinamide adenine dinucleotide phosphate - reduced [mitochondrion] + O2 [cytosol] + 5.66033e-16 Octadecynoyl CoA n C182CoA C39H62N7O17P3S [cytosol] + 4.2739 Octadecenoyl-CoA (n-C18:1CoA) [cytosol] + 1.31659 Palmitoyl-CoA (n-C16:0CoA) [cytosol] + 281.96 5-Phospho-alpha-D-ribose 1-diphosphate [cytosol] + 0.474878 Stearoyl-CoA (n-C18:0CoA) [cytosol] + 0.237439 Tetradecanoyl-CoA (n-C14:0CoA) [cytosol] + 0.509406 Oxidized thioredoxin [mitochondrion] + 15.9513 L-Tryptophan [cytosol] + 3.15916 L-Tyrosine [cytosol] + 2.19025e-12 UMP C9H11N2O9P [nucleus] + 0.0795328 Uracil [cytosol] + 23.8248 Uridine [cytosol] + 5.44891 Uridine [extracellular space] + 32.2205 UTP C9H11N2O15P3 [cytosol] + 4843.45 L-Valine [mitochondrion] + 1063.84 Xanthine [cytosol] + 1.16565e-18 Xanthosine [extracellular space] + 2.80034e-15 D-Xylose [cytosol] + 2.22045e-16 D-Xylose [extracellular space] + 6.19604 Xylitol C5H12O5 [extracellular space] + 1.28282 Zymosterol ester yeast specific C1694H2993O101 [cytosol] + 1.29882 Zymosterol ester yeast specific C1694H2993O101 [extracellular space] → 4843.45 3-Methyl-2-oxobutanoate [mitochondrion] + 29.8385 ADP C10H12N5O10P2 [cytosol] + 2.19025e-12 ADP C10H12N5O10P2 [nucleus] + 10.254 2-Oxoglutarate [cytosol] + 15.8293 Coenzyme A [cytosol] + 8.66831e-14 GDP C10H12N5O11P2 [cytosol] + 4843.45 L-Glutamate [mitochondrion] + 241.874 H+ [cytosol] + 140.384 H+ [extracellular space] + 2.88223 Hexadecanoate (n-C16:0) [cytosol] + 2.59763 Hexadecanoate (n-C16:0) [extracellular space] + 94.393 Hexadecenoate (n-C16:1) [cytosol] + 85.0725 Hexadecenoate (n-C16:1) [extracellular space] + 1.44112 Hexacosanoate n C260 C26H51O2 [cytosol] + 1.29882 Hexacosanoate n C260 C26H51O2 [extracellular space] + 1.57177 Nicotinamide adenine dinucleotide - reduced [cytosol] + Nicotinamide adenine dinucleotide phosphate [cytosol] + 0.509406 Nicotinamide adenine dinucleotide phosphate [mitochondrion] + 4.32335 Octadecanoate (n-C18:0) [cytosol] + 3.89645 Octadecanoate (n-C18:0) [extracellular space] + 38.9101 Octadecenoate (n-C18:1) [cytosol] + 35.0681 Octadecenoate (n-C18:1) [extracellular space] + 64.441 Phosphate [cytosol] + 281.96 Diphosphate [cytosol] + 0.509406 Reduced thioredoxin [mitochondrion] + 6.28926e-17 Triglyceride yeast specific C5160H9566O600 [cytosol] + 15.9513 L-Tryptophan [extracellular space] + 2.16167 Tetradecanoate (n-C14:0) [cytosol] + 1.94823 Tetradecanoate (n-C14:0) [extracellular space] + 13.4132 L-Tyrosine [vacuole] + 2.19025e-12 UDP C9H11N2O12P2 [nucleus] + 61.5738 UMP C9H11N2O9P [cytosol] + 781.962 Xanthine [extracellular space] + 281.881 Xanthosine 5'-phosphate [cytosol] + 1.16565e-18 Xanthosine [cytosol] + 0.564791 D-Xylulose 5-phosphate [cytosol] + 4.62427 Xylitol C5H12O5 [cytosol] + 1.00698 D-Xylulose [cytosol] + 1.28282 Zymosterol C27H44O [cytosol] + 1.29882 Zymosterol C27H44O [extracellular space]
   Genes: OLE1 [YGL055W] and TRX3 [YCR083W] and TRR2 [YHR106W] and DGA1 [YOR245C] and TAT2 [YOL020W] and AAT2 [YLR027C] and AVT1 [YJR001W] and URA6 [YKL024C] and FUR1 [YHR128W] and URK1 [YNR012W] and URK1 [YNR012W] and FUI1 [YBL042C] and YND1 [YER005W] and BAT1 [YHR208W] and XPT1 [YJR133W] and XKS1 [YGR194C] and GRE3 [YHR104W] and XYL2 [YLR070C] and ARE1 [YCR048W] and YEH1 [YLL012W] and YEH2 [YLR020C] and AUS1 [YOR011W]

9. Stearoyl CoA desaturase  n C180CoA   n C181CoA, EC 1.14.19.1
   6.33577e-19 1 2 Diacylglycerol yeast specific C3540H6644O500 [cytosol] + 7.2569 3-(4-Hydroxyphenyl)pyruvate [cytosol] + 4843.45 2-Oxoglutarate [mitochondrion] + 6.41289e-12 ATP C10H12N5O13P3 [cytosol] + 12.3012 ATP C10H12N5O13P3 [nucleus] + 1.26715e-18 Decanoyl-CoA (n-C10:0CoA) [cytosol] + 3.80146e-18 Dodecanoyl-CoA (n-C12:0CoA) [cytosol] + 7.2569 L-Glutamate [cytosol] + 8.66831e-14 GTP C10H12N5O14P3 [cytosol] + 70.6905 H2O [cytosol] + 22.4481 H2O [extracellular space] + 4.29588 H+ [mitochondrion] + 8.18426 H+ [vacuole] + 2.14238 Hexadecenoyl-CoA (n-C16:1CoA) [cytosol] + 0.0327081 Hexacosanoyl CoA n C260CoA C47H82N7O17P3S [cytosol] + 4.42702 Nicotinamide adenine dinucleotide [cytosol] + Nicotinamide adenine dinucleotide phosphate - reduced [cytosol] + 4.29588 Nicotinamide adenine dinucleotide phosphate - reduced [mitochondrion] + O2 [cytosol] + 5.70219e-18 Octadecynoyl CoA n C182CoA C39H62N7O17P3S [cytosol] + 0.0654162 Palmitoyl-CoA (n-C16:0CoA) [cytosol] + 1695.14 5-Phospho-alpha-D-ribose 1-diphosphate [cytosol] + 1.09812 Stearoyl-CoA (n-C18:0CoA) [cytosol] + 0.0490621 Tetradecanoyl-CoA (n-C14:0CoA) [cytosol] + 4.29588 Oxidized thioredoxin [mitochondrion] + 18.2392 L-Tryptophan [cytosol] + 0.927362 L-Tyrosine [cytosol] + 12.3012 UMP C9H11N2O9P [nucleus] + 4.53526e-14 Uracil [cytosol] + 10.8978 Uridine [extracellular space] + 36.3452 UTP C9H11N2O15P3 [cytosol] + 4843.45 L-Valine [mitochondrion] + 2477.1 Xanthine [cytosol] + 1.40378e-18 Xanthosine [extracellular space] + 2.73855e-15 D-Xylose [cytosol] + 2.22045e-16 D-Xylose [extracellular space] + 27.7599 Xylitol C5H12O5 [extracellular space] + 0.0327081 Zymosterol C27H44O [cytosol] + 0.224481 Zymosterol ester yeast specific C1694H2993O101 [extracellular space] → 4843.45 3-Methyl-2-oxobutanoate [mitochondrion] + 6.41289e-12 ADP C10H12N5O10P2 [cytosol] + 12.3012 ADP C10H12N5O10P2 [nucleus] + 7.2569 2-Oxoglutarate [cytosol] + 3.27081 Coenzyme A [cytosol] + 8.66831e-14 GDP C10H12N5O11P2 [cytosol] + 4843.45 L-Glutamate [mitochondrion] + 76.9604 H+ [cytosol] + 29.7894 H+ [extracellular space] + 4.18368e-13 Hexadecanoate (n-C16:0) [cytosol] + 0.448962 Hexadecanoate (n-C16:0) [extracellular space] + 1.37015e-11 Hexadecenoate (n-C16:1) [cytosol] + 14.7035 Hexadecenoate (n-C16:1) [extracellular space] + 2.09184e-13 Hexacosanoate n C260 C26H51O2 [cytosol] + 0.224481 Hexacosanoate n C260 C26H51O2 [extracellular space] + 4.42702 Nicotinamide adenine dinucleotide - reduced [cytosol] + Nicotinamide adenine dinucleotide phosphate [cytosol] + 4.29588 Nicotinamide adenine dinucleotide phosphate [mitochondrion] + 6.27551e-13 Octadecanoate (n-C18:0) [cytosol] + 0.673442 Octadecanoate (n-C18:0) [extracellular space] + 5.64796e-12 Octadecenoate (n-C18:1) [cytosol] + 6.06098 Octadecenoate (n-C18:1) [extracellular space] + 0.116881 Octadecenoyl-CoA (n-C18:1CoA) [cytosol] + 72.6905 Phosphate [cytosol] + 1695.14 Diphosphate [cytosol] + 4.29588 Reduced thioredoxin [mitochondrion] + 6.33577e-19 Triglyceride yeast specific C5160H9566O600 [cytosol] + 18.2392 L-Tryptophan [extracellular space] + 3.13776e-13 Tetradecanoate (n-C14:0) [cytosol] + 0.336721 Tetradecanoate (n-C14:0) [extracellular space] + 8.18426 L-Tyrosine [vacuole] + 12.3012 UDP C9H11N2O12P2 [nucleus] + 36.3452 UMP C9H11N2O9P [cytosol] + 10.8978 Uridine [cytosol] + 781.962 Xanthine [extracellular space] + 1695.14 Xanthosine 5'-phosphate [cytosol] + 1.40378e-18 Xanthosine [cytosol] + 4.86568e-12 D-Xylulose 5-phosphate [cytosol] + 23.3329 Xylitol C5H12O5 [cytosol] + 4.42702 D-Xylulose [cytosol] + 0.224481 Zymosterol C27H44O [extracellular space] + 0.0327081 Zymosterol ester yeast specific C1694H2993O101 [cytosol]
   Genes: OLE1 [YGL055W] and TRX3 [YCR083W] and TRR2 [YHR106W] and DGA1 [YOR245C] and TAT2 [YOL020W] and AAT2 [YLR027C] and AVT1 [YJR001W] and URA6 [YKL024C] and FUR1 [YHR128W] and URK1 [YNR012W] and URK1 [YNR012W] and FUI1 [YBL042C] and YND1 [YER005W] and BAT1 [YHR208W] and XPT1 [YJR133W] and XKS1 [YGR194C] and GRE3 [YHR104W] and XYL2 [YLR070C] and ARE1 [YCR048W] and YEH1 [YLL012W] and YEH2 [YLR020C] and AUS1 [YOR011W]

Genes: ACB1, FAS1, ACC1, FAS2, ELO1, OLE1, TRX3, TRR2, DGA1, TAT2, AAT2, AVT1, URA6, FUR1, URK1, FUI1, YND1, BAT1, XPT1, XKS1, GRE3, XYL2, ARE1, YEH1, YEH2, AUS1